Metabolic pathways - Bradyrhizobium ontarionense (part 6 of 7)
KEGG pathway boy01100
Organism: Bradyrhizobium ontarionense (Prokaryotes > Bacteria > Alphaproteobacteria > Bradyrhizobium)
Derived from the reference map by orthology, which does not show that the pathway is active here.
Only part of this genome's gene assignments is listed here.

Further reactions
* (S)-Methylmalonate semialdehyde <=> L-3-Aminoisobutanoate. L-3-Aminoisobutanoate + 2-Oxoglutarate <=> (S)-Methylmalonate semialdehyde + L-Glutamate (R04188, EC 2.6.1.22). Catalysed by 4-aminobutyrate aminotransferase / (S)-3-amino-2-methylpropionate transaminase / 5-aminovalerate transaminase: gabT.
* Phenylpyruvate <=> 2-Hydroxyphenylacetate. Phenylpyruvate + Oxygen <=> 2-Hydroxyphenylacetate + CO2 (R01372, EC 1.13.11.27). Catalysed by 4-hydroxyphenylpyruvate dioxygenase: hppD.
* 2-Phenylacetamide <=> Phenylacetic acid. 2-Phenylacetamide + H2O <=> Phenylacetic acid + Ammonia (R02540, EC 3.5.1.4). Catalysed by amidase: LQG66_02680, LQG66_20415.
* 2,5-Dihydroxybenzoate <=> Maleylpyruvate. 2,5-Dihydroxybenzoate + Oxygen <=> Maleylpyruvate (R02656, EC 1.13.11.4). Catalysed by gentisate 1,2-dioxygenase: LQG66_05105.
* L-Phenylalanine <=> 2-Phenylacetamide. L-Phenylalanine + Oxygen <=> 2-Phenylacetamide + CO2 (R00698, EC 1.11.1.21). Catalysed by catalase-peroxidase: katG (LQG66_15745).
* Mandelonitrile <=> Prunasin. Prunasin + H2O <=> Mandelonitrile + D-Glucose (R02558, EC 3.2.1.21). Catalysed by beta-glucosidase: LQG66_16185.
* Prunasin <=> Amygdalin. Prunasin + D-Glucose <=> Amygdalin + H2O (R02985, EC 3.2.1.21). Catalysed by beta-glucosidase: LQG66_16185.
* Quercetin <=> Isoquercitrin. Isoquercitrin + H2O <=> Quercetin + beta-D-Glucose (R13065, EC 3.2.1.21). Catalysed by beta-glucosidase: LQG66_16185.
* 4-Coumaryl alcohol <=> p-Hydroxyphenyl lignin (R04007, EC 1.11.1.21). Catalysed by catalase-peroxidase: katG.
* Coniferyl alcohol <=> Guaiacyl lignin (R02596, EC 1.11.1.21). Catalysed by catalase-peroxidase: katG.
* Sinapyl alcohol <=> Syringyl lignin (R03919, EC 1.11.1.21). Catalysed by catalase-peroxidase: katG.
* Itaconate <=> Itaconyl-CoA. ATP + Itaconate + CoA <=> ADP + Orthophosphate + Itaconyl-CoA (R02404, EC 6.2.1.5). Catalysed by succinyl-CoA synthetase alpha subunit: sucD; succinyl-CoA synthetase beta subunit: sucC.
* Itaconate <=> Itaconyl-CoA. Succinyl-CoA + Itaconate <=> Succinate + Itaconyl-CoA (R02407, EC 2.8.3.-). Catalysed by itaconate CoA-transferase: LQG66_17085.
* D-Ribulose 5-phosphate <=> D-Ribulose. ATP + D-Ribulose <=> ADP + D-Ribulose 5-phosphate (R01526, EC 2.7.1.47). Catalysed by D-ribulokinase: LQG66_00350.
* GTP <=> GMP. GTP + H2O <=> GMP + Diphosphate (R00426, EC 3.6.1.9). Catalysed by nucleoside triphosphate diphosphatase: mazG.
* GDP <=> GTP. GTP + Pyruvate <=> GDP + Phosphoenolpyruvate (R00430, EC 2.7.1.40). Catalysed by pyruvate kinase: pyk.
* GTP <=> 3',5'-Cyclic GMP. GTP <=> 3',5'-Cyclic GMP + Diphosphate (R00434, EC 4.6.1.1). Catalysed by adenylate cyclase: LQG66_07595, LQG66_17150.
* Guanine <=> GMP. GMP + Diphosphate <=> Guanine + 5-Phospho-alpha-D-ribose 1-diphosphate (R01229, EC 2.4.2.22). Catalysed by xanthine phosphoribosyltransferase: gpt (LQG66_10085).
* Xanthine <=> Xanthosine 5'-phosphate. Xanthosine 5'-phosphate + Diphosphate <=> Xanthine + 5-Phospho-alpha-D-ribose 1-diphosphate (R02142, EC 2.4.2.22). Catalysed by xanthine phosphoribosyltransferase: gpt.
* Xanthosine 5'-phosphate <=> Xanthosine. Xanthosine 5'-phosphate + H2O <=> Xanthosine + Orthophosphate (R02719, EC 3.1.3.5). Catalysed by 5'-nucleotidase: LQG66_13265; 5'/3'-nucleotidase: surE.
* dGTP <=> dGMP. dGTP + H2O <=> dGMP + Diphosphate (R01855, EC 3.6.1.-). Catalysed by XTP/dITP diphosphohydrolase: rdgB (LQG66_23025).
* Deoxyguanosine <=> dGMP. dGMP + H2O <=> Deoxyguanosine + Orthophosphate (R01968, EC 3.1.3.5). Catalysed by 5'-nucleotidase: LQG66_13265; 5'/3'-nucleotidase: surE.
* Tetrahydrofolate <=> 10-Formyltetrahydrofolate. 10-Formyltetrahydrofolate + H2O <=> Formate + Tetrahydrofolate (R00944, EC 3.5.1.10). Catalysed by formyltetrahydrofolate deformylase: purU (LQG66_35025).
* Tetrahydrofolate <=> 5,10-Methenyltetrahydrofolate. 5'-Phosphoribosylglycinamide + 5,10-Methenyltetrahydrofolate + H2O <=> 5'-Phosphoribosyl-N-formylglycinamide + Tetrahydrofolate (R04326, EC 2.1.2.2). Catalysed by phosphoribosylglycinamide formyltransferase 1: purN.
* Thiosulfate <=> Sulfite. Thiosulfate + Cyanide ion <=> Sulfite + Thiocyanate (R01931, EC 2.8.1.1). Catalysed by thiosulfate/3-mercaptopyruvate sulfurtransferase: sseA, LQG66_34210, LQG66_36500.
* Sulfite <=> Sulfate. Sulfite + H2O + 2 Ferricytochrome c <=> Sulfate + 2 Ferrocytochrome c + 2 H+ (R00528, EC 1.8.2.1). Catalysed by sulfite dehydrogenase (cytochrome) subunit B: LQG66_11530; sulfite dehydrogenase (cytochrome) subunit A: LQG66_11535.
* Adenosine <=> Adenine. Adenosine + Orthophosphate <=> Adenine + alpha-D-Ribose 1-phosphate (R01561, EC 2.4.2.1). Catalysed by purine-nucleoside/S-methyl-5'-thioadenosine phosphorylase / adenosine deaminase: pgeF.
* ATP <=> AMP. ATP + H2O <=> AMP + Diphosphate (R00087, EC 3.6.1.9). Catalysed by nucleoside triphosphate diphosphatase: mazG.
* ATP <=> 3',5'-Cyclic AMP. ATP <=> 3',5'-Cyclic AMP + Diphosphate (R00089, EC 4.6.1.1). Catalysed by adenylate cyclase: LQG66_07595, LQG66_17150.
* 3',5'-Cyclic AMP <=> AMP. 3',5'-Cyclic AMP + H2O <=> AMP (R00191, EC 3.1.4.53). Catalysed by 3',5'-cyclic-AMP phosphodiesterase: LQG66_34525.
* dATP <=> dADP. dATP + Pyruvate <=> dADP + Phosphoenolpyruvate (R01138, EC 2.7.1.40). Catalysed by pyruvate kinase: pyk.
* dAMP <=> Deoxyadenosine. dAMP + H2O <=> Deoxyadenosine + Orthophosphate (R02088, EC 3.1.3.5). Catalysed by 5'-nucleotidase: LQG66_13265; 5'/3'-nucleotidase: surE.
* Dimethyl sulfone <=> Methanesulfonic acid. Dimethyl sulfone + 2 Reduced FMN + 2 Oxygen <=> Methanesulfonic acid + Formaldehyde + 2 FMN + 2 H2O (R10203, EC 1.14.14.35). Catalysed by dimethylsulfone monooxygenase: sfnG (LQG66_03230).
* Methanesulfonic acid <=> Sulfite. Methanesulfonic acid + NADH + H+ + Oxygen <=> Formaldehyde + NAD+ + Sulfite + H2O (R09513, EC 1.14.13.111). Catalysed by toluene monooxygenase system ferredoxin subunit: LQG66_04515, LQG66_18480; toluene monooxygenase electron transfer component: LQG66_18495.
* Methanesulfonic acid <=> Sulfite. Methanesulfonic acid + Reduced FMN + Oxygen <=> FMN + Sulfite + H2O + Formaldehyde (R10206, EC 1.14.14.34, 1.14.14.5). Catalysed by FMN reductase: LQG66_01175; alkanesulfonate monooxygenase: LQG66_01995, LQG66_02020, ssuD (LQG66_31475).
* Methanethiol <=> Dimethyl sulfide. S-Adenosyl-L-methionine + Methanethiol <=> S-Adenosyl-L-homocysteine + Dimethyl sulfide (R11546, EC 2.1.1.334). Catalysed by methanethiol S-methyltransferase: LQG66_25015.
* L-Methionine <=> Methanethiol. L-Methionine + H2O <=> Methanethiol + Ammonia + 2-Oxobutanoate (R00654, EC 4.4.1.11). Catalysed by methionine-gamma-lyase: LQG66_30380.
* Cob(I)yrinate a,c diamide <=> Adenosyl cobyrinate a,c diamide. Cob(I)yrinate a,c diamide + ATP <=> Adenosyl cobyrinate a,c diamide + Triphosphate (R05220, EC 2.5.1.17). Catalysed by cob(I)alamin adenosyltransferase: cobO.
* Phytyl diphosphate <=> Geranylgeranyl diphosphate. Geranylgeranyl diphosphate + 3 H+ + 3 NADPH <=> Phytyl diphosphate + 3 NADP+ (R02063, EC 1.3.1.83). Catalysed by geranylgeranyl diphosphate/geranylgeranyl-bacteriochlorophyllide a reductase: LQG66_15905.
* Hypoxanthine <=> Adenine. Adenine + H2O <=> Hypoxanthine + Ammonia (R01244, EC 3.5.4.2). Catalysed by adenine deaminase: LQG66_36860.
* Chloroxanthin <=> Demethylspheroidene (R07534, EC 1.3.99.27). Catalysed by 1-hydroxycarotenoid 3,4-desaturase: crtI.
* Dimethylallyl diphosphate <=> tRNA containing 6-isopentenyladenosine. Dimethylallyl diphosphate + tRNA adenine <=> Diphosphate + tRNA containing 6-isopentenyladenosine (R01122, EC 2.5.1.75). Catalysed by tRNA dimethylallyltransferase: miaA (LQG66_33320).
* alpha-D-Glucose <=> D-Fructose (R00878, EC 5.3.1.5). Catalysed by xylose isomerase: xylA (LQG66_12545).
* D-Fructose 1-phosphate <=> Glycerone phosphate. D-Fructose 1-phosphate <=> Glycerone phosphate + D-Glyceraldehyde (R02568, EC 4.1.2.13). Catalysed by fructose-bisphosphate aldolase, class I: LQG66_19200; fructose-bisphosphate aldolase, class II: fba.
* alpha-D-Glucose <=> beta-D-Glucose (R01602, EC 5.1.3.3). Catalysed by aldose 1-epimerase: LQG66_14945, LQG66_17880.
* beta-D-Glucose <=> beta-D-Glucose 6-phosphate. ATP + beta-D-Glucose <=> ADP + beta-D-Glucose 6-phosphate (R01600, EC 2.7.1.2). Catalysed by glucokinase: glk.
* CTP <=> CMP. CTP + H2O <=> CMP + Diphosphate (R00515, EC 3.6.1.9). Catalysed by nucleoside triphosphate diphosphatase: mazG.
* CMP <=> Cytidine. CMP + H2O <=> Cytidine + Orthophosphate (R00511, EC 3.1.3.5). Catalysed by 5'-nucleotidase: LQG66_13265; 5'/3'-nucleotidase: surE.
* CDP <=> CMP. ATP + CMP <=> ADP + CDP (R00512, EC 2.7.4.25). Catalysed by CMP/dCMP kinase: cmk (LQG66_22625).
* dUDP <=> dUMP. ATP + dUMP <=> ADP + dUDP (R02098, EC 2.7.4.9). Catalysed by dTMP kinase: tmk.
* L-Lysine <=> (3S)-3,6-Diaminohexanoate (R00461, EC 5.4.3.2). Catalysed by lysine 2,3-aminomutase: LQG66_04420.
* L-Serine <=> 5,10-Methylenetetrahydromethanopterin. L-Serine + 5,6,7,8-Tetrahydromethanopterin <=> 5,10-Methylenetetrahydromethanopterin + Glycine + H2O (R09099, EC 2.1.2.1). Catalysed by glycine hydroxymethyltransferase: LQG66_07530.
* N-Acetyl-D-glucosamine <=> N-Acetyl-alpha-D-glucosamine 1-phosphate. N-Acetyl-D-glucosamine + ATP <=> N-Acetyl-alpha-D-glucosamine 1-phosphate + ADP (R08968, EC 2.7.1.162, 2.7.1.-). Catalysed by N-acetylmuramate 1-kinase: tsaE.
* Uroporphyrinogen I <=> Coproporphyrinogen I. Uroporphyrinogen I <=> Coproporphyrinogen I + 4 CO2 (R04972, EC 4.1.1.37). Catalysed by uroporphyrinogen decarboxylase: hemE.
* Protoporphyrin <=> Magnesium protoporphyrin. ATP + Protoporphyrin + Magnesium cation + H2O <=> ADP + Orthophosphate + Magnesium protoporphyrin + 2 H+ (R03877, EC 6.6.1.1). Catalysed by magnesium chelatase subunit H: LQG66_15865; magnesium chelatase subunit I: bchI (LQG66_16030).
* Magnesium protoporphyrin <=> Magnesium protoporphyrin monomethyl ester. S-Adenosyl-L-methionine + Magnesium protoporphyrin <=> S-Adenosyl-L-homocysteine + Magnesium protoporphyrin monomethyl ester (R04237, EC 2.1.1.11). Catalysed by magnesium-protoporphyrin O-methyltransferase: bchM (LQG66_15855).
* Links NADPH + Magnesium protoporphyrin monomethyl ester and NADP+ + Divinylprotochlorophyllide. Magnesium protoporphyrin monomethyl ester + 3 NADPH + 3 H+ + 3 Oxygen <=> Divinylprotochlorophyllide + 3 NADP+ + 5 H2O (R10068, EC 1.14.13.81). Catalysed by magnesium-protoporphyrin IX monomethyl ester (oxidative) cyclase: acsF (LQG66_15825).
* Chlorophyllide <=> Chlorophyll a. Chlorophyllide + Phytyl diphosphate <=> Chlorophyll a + Diphosphate (R06284, EC 2.5.1.62). Catalysed by chlorophyll/bacteriochlorophyll a synthase: chlG (LQG66_15895).
* Protochlorophyllide <=> Chlorophyllide. Chlorophyllide + Oxidized ferredoxin + 2 ADP + 2 Orthophosphate <=> Protochlorophyllide + Reduced ferredoxin + 2 ATP + 2 H2O (R06282, EC 1.3.7.7). Catalysed by light-independent protochlorophyllide reductase subunit L: bchL (LQG66_15860).
* Hydroxyproline <=> L-1-Pyrroline-3-hydroxy-5-carboxylate. Hydroxyproline + NAD+ <=> L-1-Pyrroline-3-hydroxy-5-carboxylate + NADH + H+ (R03291, EC 1.5.1.2). Catalysed by pyrroline-5-carboxylate reductase: proC.
* Hydroxyproline <=> L-1-Pyrroline-3-hydroxy-5-carboxylate. Hydroxyproline + NADP+ <=> L-1-Pyrroline-3-hydroxy-5-carboxylate + NADPH + H+ (R03293, EC 1.5.1.2). Catalysed by pyrroline-5-carboxylate reductase: proC.
* alpha-D-Ribose 1-phosphate <=> D-Ribose 5-phosphate (R01057, EC 5.4.2.2). Catalysed by phosphoglucomutase: pgm; phosphomannomutase / phosphoglucomutase: LQG66_25230.
* UMP <=> UTP. UTP + H2O <=> UMP + Diphosphate (R00662, EC 3.6.1.9). Catalysed by nucleoside triphosphate diphosphatase: mazG.
* UMP <=> Uridine. UMP + H2O <=> Uridine + Orthophosphate (R00963, EC 3.1.3.5). Catalysed by 5'-nucleotidase: LQG66_13265; 5'/3'-nucleotidase: surE.
* UMP <=> Uracil. UMP + Diphosphate <=> Uracil + 5-Phospho-alpha-D-ribose 1-diphosphate (R00966, EC 2.4.2.9). Catalysed by uracil phosphoribosyltransferase: upp (LQG66_03750), upp (LQG66_15135).
* Menaquinone <=> Menaquinol. Menaquinone + H+ + NADH <=> Menaquinol + NAD+ (R02964, EC 1.6.5.2). Catalysed by NAD(P)H dehydrogenase (quinone): wrbA (LQG66_30285).
* 4-Hydroxybenzoate <=> 3,4-Dihydroxybenzoate. 4-Hydroxybenzoate + Oxygen + NADPH + H+ <=> 3,4-Dihydroxybenzoate + NADP+ + H2O (R01298, EC 1.14.13.2). Catalysed by p-hydroxybenzoate 3-monooxygenase: pobA (LQG66_12570).
* 2-Polyprenyl-6-methoxy-1,4-benzoquinone <=> 2-Polyprenyl-3-methyl-6-methoxy-1,4-benzoquinone. 2-Polyprenyl-6-methoxy-1,4-benzoquinone + S-Adenosyl-L-methionine <=> 2-Polyprenyl-3-methyl-6-methoxy-1,4-benzoquinone + S-Adenosyl-L-homocysteine (R08774). Catalysed by demethylmenaquinone methyltransferase / 2-methoxy-6-polyprenyl-1,4-benzoquinol methylase: ubiE.
* Links Ubiquinol and Ubiquinone. 2 Ubiquinol + Oxygen + 4 H+ <=> 2 Ubiquinone + 2 H2O + 4 H+ (R11325, EC 7.1.1.7). Catalysed by cytochrome bd ubiquinol oxidase subunit I: LQG66_26105; cytochrome bd ubiquinol oxidase subunit II: cydB (LQG66_26110), cydB (LQG66_26880).
* Links Ubiquinol and Ubiquinone. 2 Ubiquinol + Oxygen + 8 H+ <=> 2 Ubiquinone + 2 H2O + 8 H+ (R11335, EC 7.1.1.3). Catalysed by cytochrome o ubiquinol oxidase subunit II: cyoA (LQG66_15500); cytochrome o ubiquinol oxidase subunit I: cyoB (LQG66_15495).
* UDP-N-acetylmuramoyl-L-alanyl-D-glutamyl-6-carboxy-L-lysyl-D-alanyl-D-alanine <=> Undecaprenyl-diphospho-N-acetylmuramoyl-L-alanyl-D-glutamyl-meso-2,6-diaminopimeloyl-D-alanyl-D-alanine. UDP-N-acetylmuramoyl-L-alanyl-D-glutamyl-6-carboxy-L-lysyl-D-alanyl-D-alanine + di-trans,poly-cis-Undecaprenyl phosphate <=> UMP + Undecaprenyl-diphospho-N-acetylmuramoyl-L-alanyl-D-glutamyl-meso-2,6-diaminopimeloyl-D-alanyl-D-alanine (R05630, EC 2.7.8.13). Catalysed by phospho-N-acetylmuramoyl-pentapeptide-transferase: mraY (LQG66_32875).
* Undecaprenyl-diphospho-N-acetylmuramoyl-L-alanyl-D-glutamyl-meso-2,6-diaminopimeloyl-D-alanyl-D-alanine <=> Undecaprenyl-diphospho-N-acetylmuramoyl-(N-acetylglucosamine)-L-alanyl-D-glutamyl-meso-2,6-diaminopimeloyl-D-alanyl-D-alanine. Undecaprenyl-diphospho-N-acetylmuramoyl-L-alanyl-D-glutamyl-meso-2,6-diaminopimeloyl-D-alanyl-D-alanine + UDP-N-acetyl-alpha-D-glucosamine <=> Undecaprenyl-diphospho-N-acetylmuramoyl-(N-acetylglucosamine)-L-alanyl-D-glutamyl-meso-2,6-diaminopimeloyl-D-alanyl-D-alanine + UDP (R05032, EC 2.4.1.227). Catalysed by UDP-N-acetylglucosamine--N-acetylmuramyl-(pentapeptide) pyrophosphoryl-undecaprenol N-acetylglucosamine transferase: murG (LQG66_32890).
* UDP-glucose <=> D-Glucose 1-phosphate. UDP-glucose + H2O <=> UMP + D-Glucose 1-phosphate (R00287, EC 3.6.1.9). Catalysed by nucleoside triphosphate diphosphatase: mazG.
* alpha,alpha'-Trehalose 6-phosphate <=> alpha,alpha-Trehalose. alpha,alpha'-Trehalose 6-phosphate + H2O <=> alpha,alpha-Trehalose + Orthophosphate (R02778, EC 3.1.3.12). Catalysed by trehalose 6-phosphate phosphatase: otsB (LQG66_20740).
* Cellobiose <=> D-Glucose. Cellobiose + H2O <=> 2 D-Glucose (R00306, EC 3.2.1.21). Catalysed by beta-glucosidase: LQG66_16185.
* Cellodextrin <=> Cellobiose. Cellodextrin + (n-2) H2O <=> (n-2) D-Glucose + Cellobiose (R02887, EC 3.2.1.21). Catalysed by beta-glucosidase: LQG66_16185.
* beta-D-Glucoside <=> D-Glucose. beta-D-Glucoside + H2O <=> D-Glucose + ROH (R03527, EC 3.2.1.21). Catalysed by beta-glucosidase: LQG66_16185.
* D-Glucuronolactone <=> D-Glucarate. D-Glucuronolactone + NAD+ + 2 H2O <=> D-Glucarate + NADH + H+ (R02957, EC 1.2.1.3). Catalysed by aldehyde dehydrogenase (NAD+): LQG66_02915, LQG66_08375, LQG66_09470, LQG66_11955, LQG66_16785.
* D-Glucarate <=> 5-Dehydro-4-deoxy-D-glucarate. D-Glucarate <=> 5-Dehydro-4-deoxy-D-glucarate + H2O (R02752, EC 4.2.1.40). Catalysed by glucarate dehydratase: gudD (LQG66_16240).
* 5-Dehydro-4-deoxy-D-glucarate <=> 2,5-Dioxopentanoate. 5-Dehydro-4-deoxy-D-glucarate <=> 2,5-Dioxopentanoate + H2O + CO2 (R02279, EC 4.2.1.41). Catalysed by 5-dehydro-4-deoxyglucarate dehydratase: kdgD (LQG66_16235).
* D-Glucarate <=> 2-Dehydro-3-deoxy-D-glucarate. D-Glucarate <=> 2-Dehydro-3-deoxy-D-glucarate + H2O (R08056, EC 4.2.1.40). Catalysed by glucarate dehydratase: gudD.
* O-Succinyl-L-homoserine <=> L-Homocysteine. O-Succinyl-L-homoserine + Hydrogen sulfide <=> L-Homocysteine + Succinate (R01288, EC 2.5.1.-). Catalysed by O-succinylhomoserine sulfhydrylase: LQG66_27170.
* Indolepyruvate <=> Indole-3-acetaldehyde. Indolepyruvate <=> Indole-3-acetaldehyde + CO2 (R01974, EC 4.1.1.74). Catalysed by indolepyruvate decarboxylase: LQG66_17730.
* Indole-3-acetaldehyde <=> Indole-3-acetate. Indole-3-acetaldehyde + NAD+ + H2O <=> Indole-3-acetate + NADH + H+ (R02678, EC 1.2.1.3). Catalysed by aldehyde dehydrogenase (NAD+): LQG66_02915, LQG66_08375, LQG66_09470, LQG66_11955, LQG66_16785.
* (Indol-3-yl)acetamide <=> Indole-3-acetate. (Indol-3-yl)acetamide + H2O <=> Indole-3-acetate + Ammonia (R03096, EC 3.5.1.4). Catalysed by amidase: LQG66_02680, LQG66_20415.
* (Indol-3-yl)acetamide <=> 3-Indoleacetonitrile. (Indol-3-yl)acetamide <=> 3-Indoleacetonitrile + H2O (R04020, EC 4.2.1.84). Catalysed by nitrile hydratase subunit alpha: nthA (LQG66_05415); nitrile hydratase subunit beta: nthB (LQG66_05420).
* Benzoyl-CoA <=> Benzoate. ATP + Benzoate + CoA <=> AMP + Diphosphate + Benzoyl-CoA (R01422, EC 6.2.1.25). Catalysed by 4-hydroxybenzoate-CoA ligase: LQG66_27065.
* 4-Hydroxybenzoyl-CoA <=> 4-Hydroxybenzoate. ATP + 4-Hydroxybenzoate + CoA <=> AMP + Diphosphate + 4-Hydroxybenzoyl-CoA (R01300, EC 6.2.1.27). Catalysed by 4-hydroxybenzoate-CoA ligase: LQG66_27065.
* 4-Hydroxybenzoyl-CoA <=> 4-Hydroxybenzoate. 4-Hydroxybenzoyl-CoA + H2O <=> 4-Hydroxybenzoate + CoA (R01301, EC 3.1.2.23). Catalysed by 4-hydroxybenzoyl-CoA thioesterase: LQG66_05115.
* Phenylacetyl-CoA <=> Phenylacetic acid. Phenylacetyl-CoA + H2O <=> Phenylacetic acid + CoA (R09840, EC 3.1.2.-). Catalysed by acyl-CoA thioesterase: paaI (LQG66_11730).
* 3-Oxoadipate <=> 2-Maleylacetate. 3-Oxoadipate + NAD+ <=> 2-Maleylacetate + NADH + H+ (R02988, EC 1.3.1.32). Catalysed by maleylacetate reductase: LQG66_31820.
* 3-Oxoadipate <=> 2-Maleylacetate. 3-Oxoadipate + NADP+ <=> 2-Maleylacetate + NADPH + H+ (R02989, EC 1.3.1.32). Catalysed by maleylacetate reductase: LQG66_31820.
* L-Formylkynurenine <=> Formylanthranilate. L-Formylkynurenine + H2O <=> Formylanthranilate + L-Alanine (R03936, EC 3.7.1.3). Catalysed by kynureninase: kynU.
* Anthranilate <=> L-Kynurenine. L-Kynurenine + H2O <=> Anthranilate + L-Alanine (R00987, EC 3.7.1.3). Catalysed by kynureninase: kynU.
* 3-Hydroxyanthranilate <=> Cinnavalininate. 2 3-Hydroxyanthranilate + 4 Oxygen <=> Cinnavalininate + 2 Superoxide + 2 Hydrogen peroxide + 2 H+ (R02670, EC 1.11.1.21). Catalysed by catalase-peroxidase: katG.
* Nicotinate D-ribonucleotide <=> Nicotinate. Nicotinate D-ribonucleotide + Diphosphate + ADP + Orthophosphate <=> Nicotinate + 5-Phospho-alpha-D-ribose 1-diphosphate + ATP + H2O + H+ (R01724, EC 6.3.4.21). Catalysed by nicotinate phosphoribosyltransferase: pncB (LQG66_22105).
* Nicotinate <=> Nicotinamide. Nicotinamide + H2O <=> Nicotinate + Ammonia (R01268, EC 3.5.1.19). Catalysed by nicotinamidase/pyrazinamidase: pncA (LQG66_13600), pncA (LQG66_22985).
* Nicotinate D-ribonucleotide <=> Deamino-NAD+. Deamino-NAD+ + H2O <=> AMP + Nicotinate D-ribonucleotide (R03004, EC 3.6.1.22, 3.6.1.9). Catalysed by NAD+ diphosphatase: nudC (LQG66_25240); nucleoside triphosphate diphosphatase: mazG.
* Nicotinate D-ribonucleotide <=> Nicotinate D-ribonucleoside. Nicotinate D-ribonucleotide + H2O <=> Nicotinate D-ribonucleoside + Orthophosphate (R03346, EC 3.1.3.5). Catalysed by 5'-nucleotidase: LQG66_13265; 5'/3'-nucleotidase: surE.
* dGDP <=> dGTP. dGTP + Pyruvate <=> dGDP + Phosphoenolpyruvate (R01858, EC 2.7.1.40). Catalysed by pyruvate kinase: pyk.
* dGDP <=> dGMP. ATP + dGMP <=> ADP + dGDP (R02090, EC 2.7.4.8). Catalysed by guanylate kinase: gmk.
* dCDP <=> dCMP. ATP + dCMP <=> ADP + dCDP (R01665, EC 2.7.4.25). Catalysed by CMP/dCMP kinase: cmk.
* L-Alanine <=> D-Alanine (R00401, EC 5.1.1.1). Catalysed by alanine racemase: alr (LQG66_02760).
* 2,3-Dihydroxytoluene <=> 2-Hydroxy-6-keto-2,4-heptadienoate. 2,3-Dihydroxytoluene + Oxygen <=> 2-Hydroxy-6-keto-2,4-heptadienoate (R04089, EC 1.13.11.2). Catalysed by catechol 2,3-dioxygenase: LQG66_03450.
* Formate <=> CO2. Formate + NAD+ <=> H+ + CO2 + NADH (R00519, EC 1.17.1.9). Catalysed by formate dehydrogenase major subunit: fdhF (LQG66_10565), fdhF (LQG66_31915).
* Formyl-CoA <=> Oxalyl-CoA. Oxalyl-CoA <=> Formyl-CoA + CO2 (R01908, EC 4.1.1.8). Catalysed by oxalyl-CoA decarboxylase: oxc (LQG66_36830).
* Formyl-CoA + Oxalate <=> Oxalyl-CoA + Formate. Formyl-CoA + Oxalate <=> Formate + Oxalyl-CoA (R07290, EC 2.8.3.16). Catalysed by formyl-CoA transferase: frc (LQG66_36825).
* 4-Guanidinobutanamide <=> 4-Guanidinobutanoate. 4-Guanidinobutanamide + H2O <=> 4-Guanidinobutanoate + Ammonia (R03180, EC 3.5.1.4). Catalysed by amidase: LQG66_02680, LQG66_20415.
* Indole <=> L-Tryptophan. L-Serine + Indole <=> L-Tryptophan + H2O (R00674, EC 4.2.1.20). Catalysed by tryptophan synthase alpha chain: trpA; tryptophan synthase beta chain: trpB.
* Pyridoxal phosphate <=> Pyridoxamine phosphate. Pyridoxamine phosphate + H2O + Oxygen <=> Pyridoxal phosphate + Ammonia + Hydrogen peroxide (R00277, EC 1.4.3.5). Catalysed by pyridoxamine 5'-phosphate oxidase: pdxH.
* D-Gluconic acid <=> D-Glucono-1,5-lactone. D-Glucono-1,5-lactone + H2O <=> D-Gluconic acid (R01519, EC 3.1.1.17). Catalysed by gluconolactonase: LQG66_00320.
* O-Phospho-L-serine <=> L-Cysteine. O-Phospho-L-serine + Hydrogen sulfide <=> L-Cysteine + Orthophosphate (R07274, EC 2.5.1.47). Catalysed by cysteine synthase: LQG66_04480, LQG66_05730, cysK.
* Tryptamine <=> Indole-3-acetaldehyde. Tryptamine + H2O + Oxygen <=> Indole-3-acetaldehyde + Ammonia + Hydrogen peroxide (R02173, EC 1.4.3.4). Catalysed by monoamine oxidase: LQG66_22380.
* dTTP <=> dTMP. dTTP + H2O <=> dTMP + Diphosphate (R11323, EC 3.6.1.9). Catalysed by nucleoside triphosphate diphosphatase: mazG.
* Thymidine <=> dTMP. dTMP + H2O <=> Thymidine + Orthophosphate (R01569, EC 3.1.3.5). Catalysed by 5'-nucleotidase: LQG66_13265; 5'/3'-nucleotidase: surE.
* Toluene <=> 4-Cresol. Toluene + NADH + H+ + Oxygen <=> 4-Cresol + NAD+ + H2O (R05666, EC 1.14.13.236). Catalysed by toluene monooxygenase system ferredoxin subunit: LQG66_04515, LQG66_18480; toluene monooxygenase electron transfer component: LQG66_18495.
* 7,8-Diaminononanoate <=> 8-Amino-7-(carboxyamino)nonanoate. 7,8-Diaminononanoate + CO2 <=> 8-Amino-7-(carboxyamino)nonanoate (R12933, EC 6.3.3.3). Catalysed by dethiobiotin synthetase: bioD.
* Pimeloyl-CoA <=> 6-Carboxyhex-2-enoyl-CoA. Pimeloyl-CoA + NAD+ <=> 6-Carboxyhex-2-enoyl-CoA + NADH + H+ (R05311, EC 1.3.1.62). Catalysed by pimeloyl-CoA dehydrogenase large subunit: pimC (LQG66_19875); pimeloyl-CoA dehydrogenase small subunit: pimD (LQG66_19870).
* 3-Hydroxypimeloyl-CoA <=> 3-Oxopimeloyl-CoA. 3-Hydroxypimeloyl-CoA + NAD+ <=> 3-Oxopimeloyl-CoA + NADH + H+ (R05305, EC 1.1.1.35). Catalysed by 3-hydroxyacyl-CoA dehydrogenase / enoyl-CoA hydratase / 3-hydroxybutyryl-CoA epimerase: LQG66_27455; 3-hydroxyacyl-CoA dehydrogenase: LQG66_19890.
* 3-Oxopimeloyl-CoA <=> Glutaryl-CoA. 3-Oxopimeloyl-CoA + CoA <=> Glutaryl-CoA + Acetyl-CoA (R05586, EC 2.3.1.16). Catalysed by acetyl-CoA acyltransferase: LQG66_19880, LQG66_20140.
* Urea-1-carboxylate <=> CO2. Urea-1-carboxylate + H2O <=> 2 CO2 + 2 Ammonia (R00005, EC 3.5.1.54). Catalysed by allophanate hydrolase: atzF (LQG66_25770), atzF (LQG66_26960).
* Urea <=> HCO3-. Urea + 2 H2O <=> HCO3- + 2 Ammonia (R13420, EC 3.5.1.5). Catalysed by urease subunit alpha: ureC (LQG66_06375), ureC (LQG66_19595); urease subunit gamma/beta: ureB (LQG66_06380).
* HCO3- <=> CO2. HCO3- + H+ <=> CO2 + H2O (R10092, EC 4.2.1.1). Catalysed by carbonic anhydrase: LQG66_27335.
* Starch <=> Dextrin. Starch <=> Dextrin + Maltose (R02112, EC 3.2.1.1). Catalysed by maltose alpha-D-glucosyltransferase / alpha-amylase: LQG66_24020.
* Maltodextrin <=> Maltose. Maltodextrin + H2O <=> Maltose (R11262, EC 3.2.1.1). Catalysed by maltose alpha-D-glucosyltransferase / alpha-amylase: LQG66_24020.
* Maltose <=> alpha,alpha-Trehalose (R01557, EC 5.4.99.16). Catalysed by maltose alpha-D-glucosyltransferase / alpha-amylase: LQG66_24020.
* Maltose <=> D-Glucose. Amylose + n D-Glucose <=> n Maltose (R05196, EC 2.4.1.25). Catalysed by 4-alpha-glucanotransferase: malQ.
* Naringenin <=> Naringenin 7-O-beta-D-glucoside. Naringenin 7-O-beta-D-glucoside + H2O <=> Naringenin + beta-D-Glucose (R13081, EC 3.2.1.21). Catalysed by beta-glucosidase: LQG66_16185.
* Tyramine <=> 4-Hydroxyphenylacetaldehyde. Tyramine + H2O + Oxygen <=> 4-Hydroxyphenylacetaldehyde + Ammonia + Hydrogen peroxide (R02382, EC 1.4.3.4). Catalysed by monoamine oxidase: LQG66_22380.
* (S)-4-Hydroxymandelonitrile <=> Dhurrin. Dhurrin + H2O <=> (S)-4-Hydroxymandelonitrile + beta-D-Glucose (R10035, EC 3.2.1.21). Catalysed by beta-glucosidase: LQG66_16185.
* Reduced FMN <=> FMN. Reduced FMN + NADP+ <=> FMN + NADPH + H+ (R05706, EC 1.5.1.38). Catalysed by FMN reductase: LQG66_01175.
* Reduced FMN <=> Dimethylbenzimidazole. Reduced FMN + Oxygen <=> Dimethylbenzimidazole + D-Erythrose 4-phosphate + H2O (R09083, EC 1.13.11.79). Catalysed by 5,6-dimethylbenzimidazole synthase: bluB (LQG66_37030).
* Reduced FMN <=> Prenylated FMNH2. Dimethylallyl phosphate + Reduced FMN <=> Prenylated FMNH2 + Orthophosphate (R11225, EC 2.5.1.129). Catalysed by flavin prenyltransferase: LQG66_17590.
* 2-Hydroxyhepta-2,4-dienedioate <=> 2,4-Dihydroxyhept-2-enedioate. 2-Hydroxyhepta-2,4-dienedioate + H2O <=> 2,4-Dihydroxyhept-2-enedioate (R06897, EC 4.2.1.-). Catalysed by 2-oxo-hept-3-ene-1,7-dioate hydratase: hpaH (LQG66_11380).
* 2-Oxohept-3-enedioate <=> 2,4-Dihydroxyhept-2-enedioate. 2-Oxohept-3-enedioate + H2O <=> 2,4-Dihydroxyhept-2-enedioate (R04132, EC 4.2.1.-). Catalysed by 2-oxo-hept-3-ene-1,7-dioate hydratase: hpaH.
* Formaldehyde <=> S-(Hydroxymethyl)glutathione. Glutathione + Formaldehyde <=> S-(Hydroxymethyl)glutathione (R06982, EC 4.4.1.22). Catalysed by S-(hydroxymethyl)glutathione synthase: gfa (LQG66_33945).
* S-(Hydroxymethyl)glutathione <=> S-Formylglutathione. S-(Hydroxymethyl)glutathione + NAD+ <=> S-Formylglutathione + NADH + H+ (R06983, EC 1.1.1.284). Catalysed by S-(hydroxymethyl)glutathione dehydrogenase / alcohol dehydrogenase: LQG66_20180, LQG66_33950.
* S-Formylglutathione <=> Formate. S-Formylglutathione + H2O <=> Formate + Glutathione (R00527, EC 3.1.2.12). Catalysed by S-formylglutathione hydrolase: fghA (LQG66_29410), fghA (LQG66_34070).
* Methyl acetate <=> Acetate. Methyl acetate + H2O <=> Acetate + Methanol (R10705, EC 3.1.1.114). Catalysed by methyl acetate hydrolase: LQG66_23535.
* Molybdoenzyme molybdenum cofactor <=> Guanylyl molybdenum cofactor. Molybdoenzyme molybdenum cofactor + GTP <=> Guanylyl molybdenum cofactor + Diphosphate (R11581, EC 2.7.7.77). Catalysed by molybdenum cofactor guanylyltransferase: mobA (LQG66_31875).
* Dopamine <=> 3,4-Dihydroxyphenylacetaldehyde. Dopamine + H2O + Oxygen <=> 3,4-Dihydroxyphenylacetaldehyde + Ammonia + Hydrogen peroxide (R04300, EC 1.4.3.4). Catalysed by monoamine oxidase: LQG66_22380.
* 3-Methoxytyramine <=> 3-Methoxy-4-hydroxyphenylacetaldehyde. 3-Methoxytyramine + H2O + Oxygen <=> 3-Methoxy-4-hydroxyphenylacetaldehyde + Hydrogen peroxide + Ammonia (R04890, EC 1.4.3.4). Catalysed by monoamine oxidase: LQG66_22380.
* Propanoate <=> Propanoyl-CoA. ATP + Propanoate + CoA <=> AMP + Diphosphate + Propanoyl-CoA (R00925, EC 6.2.1.1). Catalysed by acetyl-CoA synthetase: LQG66_01530, LQG66_18315, acs.
* D-Tagatose 6-phosphate <=> D-Tagatose 1,6-bisphosphate. D-Tagatose 6-phosphate + ATP <=> D-Tagatose 1,6-bisphosphate + ADP (R03236, EC 2.7.1.11). Catalysed by 6-phosphofructokinase 2: LQG66_16195.
* D-Tagatose 6-phosphate <=> D-Tagatose 1,6-bisphosphate. CTP + D-Tagatose 6-phosphate <=> CDP + D-Tagatose 1,6-bisphosphate (R03237, EC 2.7.1.11). Catalysed by 6-phosphofructokinase 2: LQG66_16195.
* D-Tagatose 6-phosphate <=> D-Tagatose 1,6-bisphosphate. UTP + D-Tagatose 6-phosphate <=> UDP + D-Tagatose 1,6-bisphosphate (R03238, EC 2.7.1.11). Catalysed by 6-phosphofructokinase 2: LQG66_16195.
* D-Tagatose 6-phosphate <=> D-Tagatose 1,6-bisphosphate. ITP + D-Tagatose 6-phosphate <=> IDP + D-Tagatose 1,6-bisphosphate (R03239, EC 2.7.1.11). Catalysed by 6-phosphofructokinase 2: LQG66_16195.
* Glycerone <=> Glycerone phosphate. Phosphoenolpyruvate + Glycerone <=> Pyruvate + Glycerone phosphate (R01012, EC 2.7.1.121). Catalysed by phosphoenolpyruvate---glycerone phosphotransferase subunit DhaK: dhaK (LQG66_02090); phosphoenolpyruvate---glycerone phosphotransferase subunit DhaL: dhaL (LQG66_02065).
* 4-Aminobutyraldehyde <=> 4-Aminobutanoate. 4-Aminobutyraldehyde + NADP+ + H2O <=> 4-Aminobutanoate + NADPH + H+ (R01986, EC 1.2.1.3). Catalysed by aldehyde dehydrogenase (NAD+): LQG66_02915, LQG66_08375, LQG66_09470, LQG66_11955, LQG66_16785.
* 4-Aminobutyraldehyde <=> 4-Aminobutanoate. 4-Aminobutyraldehyde + NAD+ + H2O <=> 4-Aminobutanoate + NADH + H+ (R02549, EC 1.2.1.3). Catalysed by aldehyde dehydrogenase (NAD+): LQG66_02915, LQG66_08375, LQG66_09470, LQG66_11955, LQG66_16785.
* L-Noradrenaline <=> 3,4-Dihydroxymandelaldehyde. L-Noradrenaline + H2O + Oxygen <=> 3,4-Dihydroxymandelaldehyde + Ammonia + Hydrogen peroxide (R02532, EC 1.4.3.4). Catalysed by monoamine oxidase: LQG66_22380.
